Reactions with no subsystem in Fusobacterium nucleatum subsp. animalis 7_1
Subsystem of AGORA 1.03 Fusobacterium nucleatum subsp. animalis 7_1, a genome-scale metabolic model of Fusobacterium nucleatum subsp. animalis 7_1. It holds 5 reactions and 9 genes.

1. ATP synthase (four protons for one ATP) (ATPS4)
   ADP [cytosol] + 4 H+ [extracellular space] + phosphate [cytosol] → ATP [cytosol] + H2O [cytosol] + 3 H+ [cytosol]
   Genes: 457405.3.peg.338 and 457405.3.peg.339 and 457405.3.peg.340 and 457405.3.peg.341 and 457405.3.peg.342 and 457405.3.peg.343 and 457405.3.peg.344 and 457405.3.peg.345

2. NADH dehydrogenase (menaquinone-8 & 0 protons) (NADH10)
   H+ + Menaquinone 8 + NADH → Menaquinol 8 + NAD+  (cytosol)
   Genes: 457405.3.peg.695

3. NADH dehydrogenase (ubiquinone-8 ) (NADH5)
   H+ + NADH + Ubiquinone-8 → NAD+ + Ubiquinol-8  (cytosol)
   Genes: 457405.3.peg.695

4. NADH dehydrogenase (demethylmenaquinone-8 & 0 protons) (NADH9)
   2-Demethylmenaquinone 8 + H+ + NADH → 2-Demethylmenaquinol 8 + NAD+  (cytosol)
   Genes: 457405.3.peg.695

5. biomass525
   0.0078094 acyl carrier protein + 0.092476 Peptidoglycan polymer (n subunits) + 0.50006 L-alanine + 0.0078094 S-Adenosyl-L-methionine + 0.28827 L-argininium(1+) + 0.23468 L-asparagine + 0.23468 L-aspartate(1-) + 40.1701 ATP + 0.0078094 calcium(2+) + 0.0078094 Chloride + 0.0078094 CoA + 0.0078094 Co2+ + 0.12988 CTP + 0.0078094 Cu2+ + 0.08898 L-cysteine + 0.011747 dATP + 0.011747 dCTP + 0.011747 dGTP + DNA replication + 0.011747 dTTP + 0.0078094 FAD + 0.0078094 Fe2+ + 0.0078094 Fe3+ + 0.25601 L-glutamine + 0.25601 L-glutamate(1-) + 0.5958 Glycine + 0.2091 GTP + 34.7965 H2O + 0.092623 L-histidine + 0.28255 L-isoleucine + 0.0078094 potassium + 0.43866 L-leucine + 0.33355 L-lysinium(1+) + 0.14934 L-methionine + 0.0078094 magnesium + 0.0078094 Mn2+ + 0.0078094 NAD+ + 0.0078094 NADP+ + 0.18056 L-phenylalanine + 0.21543 L-proline + Protein biosynthesis + 0.0078094 Pyridoxal 5-phosphate + 0.0078094 Riboflavin + RNA transcription + 0.2097 L-serine + 0.0078094 sulfate + 0.24665 L-threonine + 0.055157 L-tryptophan + 0.13425 L-tyrosine + 0.092476 Undecaprenyl diphosphate + 0.14027 UTP + 0.4116 L-valine + 0.0078094 Zinc → 0.092476 Peptidoglycan polymer (n-1 subunits) + 40 ADP + 0.0078094 apoprotein + Produced biomass + 40 H+ + 39.9922 phosphate + 0.6024 Diphosphate  (cytosol)

Genes: 457405.3.peg.338, 457405.3.peg.339, 457405.3.peg.340, 457405.3.peg.341, 457405.3.peg.342, 457405.3.peg.343, 457405.3.peg.344, 457405.3.peg.345, 457405.3.peg.695